Oxidative Phosphorylation in an organism or community that the file does not name
Subsystem of M_xanthus_model_V5_2 (BondonMickael/M_xanthus-E_coli-Predation), a genome-scale metabolic model of an organism or community that the file does not name. It holds 7 reactions and 10 genes.
The model file names no subsystems; reactions are grouped by the subsystem or pathway that their identifiers have in BiGG, VMH, KEGG or MetaCyc, so a group may be only a fragment of its pathway.

1. succinate dehyrdogenase
   FADH2 + Ubiquinone-8 => FAD + H+ + Ubiquinol-8  (cytosol)
   Genes: MXAN_1072 and MXAN_5224 and MXAN_5222 and MXAN_3539 and MXAN_3540

2. quinone reductase [c], EC 1.6.5.2, 1.6.5.3
   2-Demethylmenaquinone 8 + H+ + NADH => 2-Demethylmenaquinol 8 + NAD  (cytosol)
   Genes: MXAN_1442 and MXAN_0385

3. NAD(P) transhydrogenase (periplasm), EC 1.6.1.1
   2 H+ [extracellular space] + NADH [cytosol] + NADP [cytosol] => 2 H+ [cytosol] + NAD [cytosol] + NADPH [cytosol]
   Genes: MXAN_2411

4. hydrogenase (ubiquinone-8: 2 protons) (periplasm), EC 1.18.99.1
   H2 [cytosol] + 2 H+ [cytosol] + Ubiquinone-8 [cytosol] => 2 H+ [extracellular space] + Ubiquinol-8 [cytosol]
   Genes: MXAN_6913

5. Nitrate reductase (Ubiquinol-8) (periplasm), EC 1.7.99.4
   2 H+ [cytosol] + Nitrate [cytosol] + Ubiquinol-8 [cytosol] <=> H2O [cytosol] + 2 H+ [extracellular space] + Nitrite [cytosol] + Ubiquinone-8 [cytosol]
   Genes: MXAN_5559

6. NADH dehydrogenase (menaquinone-8 & 0 protons), EC 1.6.5.3
   H+ + Menaquinone 8 + NADH => Menaquinol 8 + NAD  (cytosol)
   Genes: MXAN_1442 and MXAN_0385

7. Nitrate reductase (Menaquinol-8) (periplasm)
   2 H+ [cytosol] + Menaquinol 8 [cytosol] + Nitrate [cytosol] => H2O [cytosol] + 2 H+ [extracellular space] + Menaquinone 8 [cytosol] + Nitrite [cytosol]
   Genes: MXAN_5559

Genes: MXAN_1072, MXAN_5224, MXAN_5222, MXAN_3539, MXAN_3540, MXAN_1442, MXAN_0385, MXAN_2411, MXAN_6913, MXAN_5559